A KEGG organism pathway
Organism: Marinitoga sp. 1137 (Prokaryotes > Bacteria > Thermotogota > Marinitoga)
Derived from the reference map by orthology, which does not show that the pathway is active here.
Only part of this genome's gene assignments is listed here. (part 2 of 4)

## Reaction sequence 22 (genes listed for only part of it)
8) LL-2,6-Diaminoheptanedioate <=> meso-2,6-Diaminoheptanedioate. Reaction R02735.
9) meso-2,6-Diaminoheptanedioate <=> L-Lysine. meso-2,6-Diaminoheptanedioate <=> L-Lysine + CO2 (R00451, EC 4.1.1.20). Catalysed by diaminopimelate decarboxylase: LN42_03360, LN42_10400.

## Reaction sequence 23 (genes listed for only part of it)
1) L-Aspartate <=> 4-Phospho-L-aspartate. Reaction R00480 (LN42_03340), as in step 1 of reaction sequence 22.
2) 4-Phospho-L-aspartate <=> L-Aspartate 4-semialdehyde. Reaction R02291 (LN42_03365), as in step 2 of reaction sequence 22.
3) L-Aspartate 4-semialdehyde <=> (2S,4S)-4-Hydroxy-2,3,4,5-tetrahydrodipicolinate. Reaction R10147 (LN42_03355), as in step 3 of reaction sequence 22.
4) (2S,4S)-4-Hydroxy-2,3,4,5-tetrahydrodipicolinate <=> 2,3,4,5-Tetrahydrodipicolinate. Reaction R04198 (LN42_03350), as in step 4 of reaction sequence 22. Alternatively: Reaction R04199 (LN42_03350), as in step 4 of reaction sequence 22.
5) 2,3,4,5-Tetrahydrodipicolinate <=> N-Succinyl-2-L-amino-6-oxoheptanedioate. Reaction R04365.
6) N-Succinyl-2-L-amino-6-oxoheptanedioate <=> N-Succinyl-LL-2,6-diaminoheptanedioate. N-Succinyl-LL-2,6-diaminoheptanedioate + 2-Oxoglutarate <=> N-Succinyl-2-L-amino-6-oxoheptanedioate + L-Glutamate (R04475, EC 2.6.1.17). Catalysed by acetylornithine/N-succinyldiaminopimelate aminotransferase: LN42_03335.
7) N-Succinyl-LL-2,6-diaminoheptanedioate <=> LL-2,6-Diaminoheptanedioate. N-Succinyl-LL-2,6-diaminoheptanedioate + H2O <=> Succinate + LL-2,6-Diaminoheptanedioate (R02734, EC 3.5.1.18). Catalysed by succinyl-diaminopimelate desuccinylase: LN42_05250, LN42_10080.
8) LL-2,6-Diaminoheptanedioate <=> meso-2,6-Diaminoheptanedioate. Reaction R02735.
9) meso-2,6-Diaminoheptanedioate <=> L-Lysine. Reaction R00451 (LN42_03360, LN42_10400), as in step 9 of reaction sequence 22.

## Reaction sequence 24 (genes listed for only part of it)
1) Acetyl-CoA + Oxaloacetate <=> Citrate. Citrate + CoA <=> Acetyl-CoA + H2O + Oxaloacetate (R00351, EC 2.3.3.1, 2.3.3.5). Catalysed by citrate synthase: LN42_10470.
2) Citrate <=> Isocitrate. Reaction R01325 then R01900 or R01324.
3) Isocitrate <=> 2-Oxoglutarate. Isocitrate + NADP+ <=> Oxalosuccinate + NADPH + H+ (R01899, EC 1.1.1.42). Catalysed by isocitrate dehydrogenase: LN42_10440. Then: Oxalosuccinate <=> 2-Oxoglutarate + CO2 (R00268, EC 1.1.1.42). Catalysed by isocitrate dehydrogenase: LN42_10440. Alternatively: Isocitrate + NADP+ <=> 2-Oxoglutarate + CO2 + NADPH + H+ (R00267, EC 1.1.1.42). Catalysed by isocitrate dehydrogenase: LN42_10440.
4) 2-Oxoglutarate + Enzyme N6-(lipoyl)lysine => [Dihydrolipoyllysine-residue succinyltransferase] S-succinyldihydrolipoyllysine. Reaction R00621 then R03316 or R01700.
5) [Dihydrolipoyllysine-residue succinyltransferase] S-succinyldihydrolipoyllysine => Succinyl-CoA + Enzyme N6-(dihydrolipoyl)lysine. Reaction R02570.
6) Enzyme N6-(dihydrolipoyl)lysine <=> Enzyme N6-(lipoyl)lysine. Reaction R07618 (LN42_00120), as in step 4 of reaction sequence 14.
- Alternative to steps 4-5: 2-Oxoglutarate <=> Succinyl-CoA. 2 Reduced ferredoxin + Succinyl-CoA + CO2 + 2 H+ <=> 2 Oxidized ferredoxin + 2-Oxoglutarate + CoA (R01197, EC 1.2.7.11, 1.2.7.3). Catalysed by 2-oxoglutarate/2-oxoacid ferredoxin oxidoreductase subunit alpha: LN42_01015, LN42_09045; 2-oxoglutarate/2-oxoacid ferredoxin oxidoreductase subunit beta: LN42_01020, LN42_08395; 2-oxoglutarate ferredoxin oxidoreductase subunit delta: LN42_01010, LN42_09040; 2-oxoglutarate ferredoxin oxidoreductase subunit gamma: LN42_01025, LN42_08390.
7) Succinyl-CoA <=> Succinate. ATP + Succinate + CoA <=> ADP + Orthophosphate + Succinyl-CoA (R00405, EC 6.2.1.5). Catalysed by succinyl-CoA synthetase alpha subunit: LN42_05850; succinyl-CoA synthetase beta subunit: LN42_05845.
8) Succinate <=> Fumarate. Reaction R02164.
9) Fumarate <=> (S)-Malate. Reaction R01082.
10) (S)-Malate <=> Oxaloacetate. Reaction R00342 or R00361.

## Reaction sequence 25 (genes listed for only part of it)
1) D-Glyceraldehyde 3-phosphate + Pyruvate <=> 1-Deoxy-D-xylulose 5-phosphate. Pyruvate + D-Glyceraldehyde 3-phosphate <=> 1-Deoxy-D-xylulose 5-phosphate + CO2 (R05636, EC 2.2.1.7). Catalysed by 1-deoxy-D-xylulose-5-phosphate synthase: LN42_01510.
2) 1-Deoxy-D-xylulose 5-phosphate <=> 2-C-Methyl-D-erythritol 4-phosphate. 2-C-Methyl-D-erythritol 4-phosphate + NADP+ <=> 1-Deoxy-D-xylulose 5-phosphate + NADPH + H+ (R05688, EC 1.1.1.267). Catalysed by 1-deoxy-D-xylulose-5-phosphate reductoisomerase: LN42_03430.
3) 2-C-Methyl-D-erythritol 4-phosphate <=> 4-(Cytidine 5'-diphospho)-2-C-methyl-D-erythritol. Reaction R05633.
4) 4-(Cytidine 5'-diphospho)-2-C-methyl-D-erythritol <=> 2-Phospho-4-(cytidine 5'-diphospho)-2-C-methyl-D-erythritol. 4-(Cytidine 5'-diphospho)-2-C-methyl-D-erythritol + ATP <=> 2-Phospho-4-(cytidine 5'-diphospho)-2-C-methyl-D-erythritol + ADP (R05634, EC 2.7.1.148). Catalysed by 4-diphosphocytidyl-2-C-methyl-D-erythritol kinase: LN42_08250.
5) 2-Phospho-4-(cytidine 5'-diphospho)-2-C-methyl-D-erythritol <=> 2-C-Methyl-D-erythritol 2,4-cyclodiphosphate. 2-Phospho-4-(cytidine 5'-diphospho)-2-C-methyl-D-erythritol <=> 2-C-Methyl-D-erythritol 2,4-cyclodiphosphate + CMP (R05637, EC 4.6.1.12). Catalysed by 2-C-methyl-D-erythritol 2,4-cyclodiphosphate synthase: LN42_00030.
6) 2-C-Methyl-D-erythritol 2,4-cyclodiphosphate <=> 1-Hydroxy-2-methyl-2-butenyl 4-diphosphate. 2-C-Methyl-D-erythritol 2,4-cyclodiphosphate + 2 Reduced ferredoxin <=> 1-Hydroxy-2-methyl-2-butenyl 4-diphosphate + H2O + 2 Oxidized ferredoxin (R08689, EC 1.17.7.1). Catalysed by (E)-4-hydroxy-3-methylbut-2-enyl-diphosphate synthase: LN42_05230. Alternatively: 1-Hydroxy-2-methyl-2-butenyl 4-diphosphate + H2O + Oxidized flavodoxin <=> 2-C-Methyl-D-erythritol 2,4-cyclodiphosphate + Reduced flavodoxin (R10859, EC 1.17.7.3). Catalysed by (E)-4-hydroxy-3-methylbut-2-enyl-diphosphate synthase: LN42_05230.
7) 1-Hydroxy-2-methyl-2-butenyl 4-diphosphate <=> Isopentenyl diphosphate. 1-Hydroxy-2-methyl-2-butenyl 4-diphosphate + 2 Reduced ferredoxin + 2 H+ <=> Isopentenyl diphosphate + 2 Oxidized ferredoxin + H2O (R05884, EC 1.17.7.4). Catalysed by 4-hydroxy-3-methylbut-2-en-1-yl diphosphate reductase: LN42_03780.
8) Isopentenyl diphosphate <=> Dimethylallyl diphosphate. Reaction R01123.

## Reaction sequence 26 (genes listed for only part of it)
1) Malonyl-[acyl-carrier protein] <=> Malonyl-[acp] methyl ester. Reaction R09543.
2) Malonyl-[acp] methyl ester <=> 3-Ketoglutaryl-[acp] methyl ester. Malonyl-[acp] methyl ester + Malonyl-[acyl-carrier protein] <=> 3-Ketoglutaryl-[acp] methyl ester + CO2 + Acyl-carrier protein (R10115, EC 2.3.1.179). Catalysed by 3-oxoacyl-[acyl-carrier-protein] synthase II: LN42_00215.
3) 3-Ketoglutaryl-[acp] methyl ester <=> 3-Hydroxyglutaryl-[acp] methyl ester. 3-Ketoglutaryl-[acp] methyl ester + NADPH + H+ <=> 3-Hydroxyglutaryl-[acp] methyl ester + NADP+ (R10116, EC 1.1.1.100). Catalysed by 3-oxoacyl-[acyl-carrier protein] reductase: LN42_00690, LN42_02795, LN42_09890.
4) 3-Hydroxyglutaryl-[acp] methyl ester <=> Enoylglutaryl-[acp] methyl ester. 3-Hydroxyglutaryl-[acp] methyl ester <=> Enoylglutaryl-[acp] methyl ester + H2O (R10117, EC 4.2.1.59). Catalysed by 3-hydroxyacyl-[acyl-carrier-protein] dehydratase: LN42_00225.
5) Enoylglutaryl-[acp] methyl ester <=> Glutaryl-[acp] methyl ester. Reaction R10118.
6) Glutaryl-[acp] methyl ester <=> 3-Ketopimeloyl-[acp] methyl ester. Glutaryl-[acp] methyl ester + Malonyl-[acyl-carrier protein] <=> 3-Ketopimeloyl-[acp] methyl ester + CO2 + Acyl-carrier protein (R10119, EC 2.3.1.179). Catalysed by 3-oxoacyl-[acyl-carrier-protein] synthase II: LN42_00215.
7) 3-Ketopimeloyl-[acp] methyl ester <=> 3-Hydroxypimeloyl-[acp] methyl ester. 3-Ketopimeloyl-[acp] methyl ester + NADPH + H+ <=> 3-Hydroxypimeloyl-[acp] methyl ester + NADP+ (R10120, EC 1.1.1.100). Catalysed by 3-oxoacyl-[acyl-carrier protein] reductase: LN42_00690, LN42_02795, LN42_09890.
8) 3-Hydroxypimeloyl-[acp] methyl ester <=> Enoylpimeloyl-[acp] methyl ester. 3-Hydroxypimeloyl-[acp] methyl ester <=> Enoylpimeloyl-[acp] methyl ester + H2O (R10121, EC 4.2.1.59). Catalysed by 3-hydroxyacyl-[acyl-carrier-protein] dehydratase: LN42_00225.
9) Enoylpimeloyl-[acp] methyl ester <=> Pimeloyl-[acyl-carrier protein] methyl ester. Reaction R10122.
10) Pimeloyl-[acyl-carrier protein] methyl ester <=> Pimeloyl-[acyl-carrier protein]. Reaction R09725.

## Reaction sequence 27 (genes listed for only part of it)
1) AMP <=> IMP. Reaction R00181.
2) IMP <=> Inosine. IMP + H2O <=> Inosine + Orthophosphate (R01126, EC 3.1.3.5). Catalysed by 5'/3'-nucleotidase: LN42_03950; 5'-nucleotidase / UDP-sugar diphosphatase: LN42_07015.
3) From the substrate of step 1: AMP <=> Adenosine. AMP + H2O <=> Adenosine + Orthophosphate (R00183, EC 3.1.3.5). Catalysed by 5'/3'-nucleotidase: LN42_03950; 5'-nucleotidase / UDP-sugar diphosphatase: LN42_07015.
4) Adenosine <=> Inosine. Adenosine + H2O <=> Inosine + Ammonia (R01560, EC 3.5.4.4). Catalysed by purine-nucleoside/S-methyl-5'-thioadenosine phosphorylase / adenosine deaminase: LN42_07545.
5) Inosine <=> Hypoxanthine. Inosine + Orthophosphate <=> Hypoxanthine + alpha-D-Ribose 1-phosphate (R01863, EC 2.4.2.1). Catalysed by purine-nucleoside phosphorylase: LN42_01095, LN42_05905; purine-nucleoside/S-methyl-5'-thioadenosine phosphorylase / adenosine deaminase: LN42_07545.
6) Hypoxanthine <=> Xanthine. Hypoxanthine + NAD+ + H2O <=> Xanthine + NADH + H+ (R01768, EC 1.17.1.4). Catalysed by xanthine dehydrogenase FAD-binding subunit: LN42_06270.
7) Xanthine <=> Urate. Xanthine + NAD+ + H2O <=> Urate + NADH + H+ (R02103, EC 1.17.1.4). Catalysed by xanthine dehydrogenase FAD-binding subunit: LN42_06270.

## Reaction sequence 28 (genes listed for only part of it)
1) Phosphoenolpyruvate + D-Erythrose 4-phosphate <=> 2-Dehydro-3-deoxy-D-arabino-heptonate 7-phosphate. Reaction R01826.
2) 2-Dehydro-3-deoxy-D-arabino-heptonate 7-phosphate <=> 3-Dehydroquinate. 2-Dehydro-3-deoxy-D-arabino-heptonate 7-phosphate <=> 3-Dehydroquinate + Orthophosphate (R03083, EC 4.2.3.4). Catalysed by 3-dehydroquinate synthase: LN42_10320; shikimate kinase / 3-dehydroquinate synthase: LN42_08010.
3) 3-Dehydroquinate <=> 3-Dehydroshikimate. 3-Dehydroquinate <=> 3-Dehydroshikimate + H2O (R03084, EC 4.2.1.10). Catalysed by 3-dehydroquinate dehydratase II: LN42_09760.
4) 3-Dehydroshikimate <=> Shikimate. Reaction R02413.
5) Shikimate <=> Shikimate 3-phosphate. ATP + Shikimate <=> ADP + Shikimate 3-phosphate (R02412, EC 2.7.1.71). Catalysed by shikimate kinase / 3-dehydroquinate synthase: LN42_08010.
6) Shikimate 3-phosphate <=> 5-O-(1-Carboxyvinyl)-3-phosphoshikimate. Phosphoenolpyruvate + Shikimate 3-phosphate <=> Orthophosphate + 5-O-(1-Carboxyvinyl)-3-phosphoshikimate (R03460, EC 2.5.1.19). Catalysed by 3-phosphoshikimate 1-carboxyvinyltransferase: LN42_00260.
7) 5-O-(1-Carboxyvinyl)-3-phosphoshikimate <=> Chorismate. 5-O-(1-Carboxyvinyl)-3-phosphoshikimate <=> Chorismate + Orthophosphate (R01714, EC 4.2.3.5). Catalysed by chorismate synthase: LN42_08015.

## Reaction sequence 29 (genes listed for only part of it)
1) Sulfur-carrier protein <=> Adenylyl-[sulfur-carrier protein]. Reaction R07459.
2) Adenylyl-[sulfur-carrier protein] <=> Thiocarboxy-[sulfur-carrier protein]. Reaction R07461.
3) New starting compound: L-Tyrosine <=> Iminoglycine. L-Tyrosine + S-Adenosyl-L-methionine + Reduced acceptor <=> Iminoglycine + 4-Cresol + 5'-Deoxyadenosine + L-Methionine + Acceptor (R10246, EC 4.1.99.19). Catalysed by 2-iminoacetate synthase: thiH (LN42_00760), LN42_04890.
4) 1-Deoxy-D-xylulose 5-phosphate + Iminoglycine + Thiocarboxy-[sulfur-carrier protein] <=> 2-[(2R,5Z)-2-Carboxy-4-methylthiazol-5(2H)-ylidene]ethyl phosphate. 1-Deoxy-D-xylulose 5-phosphate + Iminoglycine + Thiocarboxy-[sulfur-carrier protein] <=> 2-[(2R,5Z)-2-Carboxy-4-methylthiazol-5(2H)-ylidene]ethyl phosphate + Sulfur-carrier protein + 2 H2O (R10247, EC 2.8.1.10). Catalysed by thiazole synthase: LN42_04885.
5) 2-[(2R,5Z)-2-Carboxy-4-methylthiazol-5(2H)-ylidene]ethyl phosphate <=> 2-(2-Carboxy-4-methylthiazol-5-yl)ethyl phosphate. Reaction R09977.
6) New starting compound: Aminoimidazole ribotide <=> 4-Amino-2-methyl-5-(phosphooxymethyl)pyrimidine. Aminoimidazole ribotide + S-Adenosyl-L-methionine <=> 4-Amino-2-methyl-5-(phosphooxymethyl)pyrimidine + 5'-Deoxyadenosine + L-Methionine + Formate + CO (R03472, EC 4.1.99.17). Catalysed by phosphomethylpyrimidine synthase: LN42_04895.
7) 4-Amino-2-methyl-5-(phosphooxymethyl)pyrimidine <=> 4-Amino-5-hydroxymethyl-2-methylpyrimidine diphosphate. ATP + 4-Amino-2-methyl-5-(phosphooxymethyl)pyrimidine <=> ADP + 4-Amino-5-hydroxymethyl-2-methylpyrimidine diphosphate (R04509, EC 2.7.4.7). Catalysed by hydroxymethylpyrimidine kinase / phosphomethylpyrimidine kinase / thiamine-phosphate diphosphorylase: LN42_04900.
8) 4-Amino-5-hydroxymethyl-2-methylpyrimidine diphosphate + 2-(2-Carboxy-4-methylthiazol-5-yl)ethyl phosphate <=> Thiamin monophosphate. 4-Amino-5-hydroxymethyl-2-methylpyrimidine diphosphate + 2-(2-Carboxy-4-methylthiazol-5-yl)ethyl phosphate <=> Thiamin monophosphate + Diphosphate + CO2 (R10712, EC 2.5.1.3). Catalysed by hydroxymethylpyrimidine kinase / phosphomethylpyrimidine kinase / thiamine-phosphate diphosphorylase: LN42_04900.
9) Thiamin monophosphate <=> Thiamin diphosphate. Reaction R00617.

## Reaction sequence 30 (genes listed for only part of it)
1) L-Glutamine <=> Carbamoyl phosphate. Reaction R00575.
2) Carbamoyl phosphate <=> N-Carbamoyl-L-aspartate. Carbamoyl phosphate + L-Aspartate <=> Orthophosphate + N-Carbamoyl-L-aspartate (R01397, EC 2.1.3.2). Catalysed by aspartate carbamoyltransferase: pyrB (LN42_02200).
3) N-Carbamoyl-L-aspartate <=> (S)-Dihydroorotate. (S)-Dihydroorotate + H2O <=> N-Carbamoyl-L-aspartate (R01993, EC 3.5.2.3). Catalysed by dihydroorotase: LN42_02195.
4) (S)-Dihydroorotate <=> Orotate. (S)-Dihydroorotate + NAD+ <=> Orotate + H+ + NADH (R01869, EC 1.3.1.14). Catalysed by dihydroorotate dehydrogenase electron transfer subunit: LN42_02190; dihydroorotate dehydrogenase (NAD+) catalytic subunit: LN42_02185.
5) Orotate + 5-Phospho-alpha-D-ribose 1-diphosphate <=> Orotidine 5'-phosphate. Orotidine 5'-phosphate + Diphosphate <=> Orotate + 5-Phospho-alpha-D-ribose 1-diphosphate (R01870, EC 2.4.2.10). Catalysed by orotate phosphoribosyltransferase: LN42_02175.
6) Orotidine 5'-phosphate <=> UMP. Orotidine 5'-phosphate <=> UMP + CO2 (R00965, EC 4.1.1.23). Catalysed by orotidine-5'-phosphate decarboxylase: LN42_02180.

## Reaction sequence 31 (genes listed for only part of it)
1) UDP <=> dUDP. Reaction R02018 (LN42_08125), as in step 7 of reaction sequence 21.
2) dUDP <=> dUTP. Reaction R02331 (LN42_02895), as in step 8 of reaction sequence 21.
3) dUTP <=> dUMP. Reaction R02100.
4) dUMP <=> dTMP. 5,10-Methylenetetrahydrofolate + dUMP + NADPH + H+ <=> Tetrahydrofolate + dTMP + NADP+ (R06613, EC 2.1.1.148). Catalysed by thymidylate synthase (FAD): LN42_10355.
5) dTMP <=> dTDP. ATP + dTMP <=> ADP + dTDP (R02094, EC 2.7.4.9). Catalysed by dTMP kinase: LN42_06875.
6) dTDP <=> dTTP. ATP + dTDP <=> ADP + dTTP (R02093, EC 2.7.4.6). Catalysed by nucleoside-diphosphate kinase: LN42_02895.

## Reaction sequence 32 (genes listed for only part of it)
1) L-Valine <=> 3-Methyl-2-oxobutanoic acid. L-Valine + 2-Oxoglutarate <=> 3-Methyl-2-oxobutanoic acid + L-Glutamate (R01214, EC 2.6.1.42). Catalysed by branched-chain amino acid aminotransferase: LN42_01640.
2) 3-Methyl-2-oxobutanoic acid <=> 2-Dehydropantoate. 5,10-Methylenetetrahydrofolate + 3-Methyl-2-oxobutanoic acid + H2O <=> Tetrahydrofolate + 2-Dehydropantoate (R01226, EC 2.1.2.11). Catalysed by 3-methyl-2-oxobutanoate hydroxymethyltransferase: LN42_05890.
3) 2-Dehydropantoate <=> (R)-Pantoate. Reaction R02472.
4) New starting compound: L-Aspartate <=> beta-Alanine. L-Aspartate <=> beta-Alanine + CO2 (R00489, EC 4.1.1.11). Catalysed by aspartate 1-decarboxylase: LN42_04150.
5) (R)-Pantoate + beta-Alanine <=> Pantothenate. ATP + (R)-Pantoate + beta-Alanine <=> AMP + Diphosphate + Pantothenate (R02473, EC 6.3.2.1). Catalysed by pantoate--beta-alanine ligase: LN42_07940.

## Reaction sequence 33
1) Dimethylallyl diphosphate + Isopentenyl diphosphate <=> Geranyl diphosphate. Dimethylallyl diphosphate + Isopentenyl diphosphate <=> Diphosphate + Geranyl diphosphate (R01658, EC 2.5.1.1). Catalysed by geranylgeranyl diphosphate synthase, type II: LN42_09930.
2) Geranyl diphosphate + Isopentenyl diphosphate <=> trans,trans-Farnesyl diphosphate. Geranyl diphosphate + Isopentenyl diphosphate <=> Diphosphate + trans,trans-Farnesyl diphosphate (R02003, EC 2.5.1.10). Catalysed by geranylgeranyl diphosphate synthase, type II: LN42_09930.
3) trans,trans-Farnesyl diphosphate + Isopentenyl diphosphate <=> Geranylgeranyl diphosphate. trans,trans-Farnesyl diphosphate + Isopentenyl diphosphate <=> Diphosphate + Geranylgeranyl diphosphate (R02061, EC 2.5.1.29). Catalysed by geranylgeranyl diphosphate synthase, type II: LN42_09930.

## Reaction sequence 34 (genes listed for only part of it)
1) L-Methionine <=> S-Adenosyl-L-methionine. Orthophosphate + Diphosphate + S-Adenosyl-L-methionine <=> ATP + L-Methionine + H2O (R00177, EC 2.5.1.6). Catalysed by S-adenosylmethionine synthetase: LN42_05975.
2) S-Adenosyl-L-methionine <=> S-Adenosyl-L-homocysteine. Reaction R04858.
3) S-Adenosyl-L-homocysteine <=> L-Homocysteine. S-Adenosyl-L-homocysteine + H2O <=> Adenosine + L-Homocysteine (R00192, EC 3.13.2.1). Catalysed by adenosylhomocysteinase: LN42_05475.
4) L-Serine + L-Homocysteine <=> L-Cystathionine. L-Serine + L-Homocysteine <=> L-Cystathionine + H2O (R01290, EC 4.2.1.22). Catalysed by cystathionine beta-synthase: LN42_06055.

## Reaction sequence 35 (genes listed for only part of it)
1) Acetyl-CoA <=> Malonyl-CoA. Reaction R00742.
2) Malonyl-CoA <=> Malonyl-[acyl-carrier protein]. Malonyl-CoA + Acyl-carrier protein <=> CoA + Malonyl-[acyl-carrier protein] (R01626, EC 2.3.1.39). Catalysed by [acyl-carrier-protein] S-malonyltransferase: LN42_00240.
3) From the substrate of step 1: Acetyl-CoA <=> Acetyl-[acyl-carrier protein]. Reaction R01624.
4) Acetyl-[acyl-carrier protein] + Malonyl-[acyl-carrier protein] <=> Acetoacetyl-[acp]. Reaction R04355 (LN42_00215), as in step 1 of reaction sequence 1.
- Alternative to steps 3-4: Acetyl-CoA + Malonyl-[acyl-carrier protein] <=> Acetoacetyl-[acp]. Acetyl-CoA + Malonyl-[acyl-carrier protein] <=> Acetoacetyl-[acp] + CoA + CO2 (R10707, EC 2.3.1.180). Catalysed by 3-oxoacyl-[acyl-carrier-protein] synthase III: LN42_00230, LN42_04920.

## Reaction sequence 36 (genes listed for only part of it)
1) GMP <=> Guanosine. GMP + H2O <=> Guanosine + Orthophosphate (R01227, EC 3.1.3.5). Catalysed by 5'/3'-nucleotidase: LN42_03950; 5'-nucleotidase / UDP-sugar diphosphatase: LN42_07015.
2) Guanosine <=> Guanine. Guanosine + Orthophosphate <=> Guanine + alpha-D-Ribose 1-phosphate (R02147, EC 2.4.2.1). Catalysed by purine-nucleoside phosphorylase: LN42_01095, LN42_05905; purine-nucleoside/S-methyl-5'-thioadenosine phosphorylase / adenosine deaminase: LN42_07545.
3) Guanine <=> Xanthine. Reaction R01676.
4) Xanthine <=> Urate. Reaction R02103 (LN42_06270), as in step 7 of reaction sequence 27.

## Reaction sequence 37 (genes listed for only part of it)
1) 5-(2-Hydroxyethyl)-4-methylthiazole <=> 4-Methyl-5-(2-phosphooxyethyl)thiazole. Reaction R04448.
2) New starting compound: 4-Amino-5-hydroxymethyl-2-methylpyrimidine <=> 4-Amino-2-methyl-5-(phosphooxymethyl)pyrimidine. ATP + 4-Amino-5-hydroxymethyl-2-methylpyrimidine <=> ADP + 4-Amino-2-methyl-5-(phosphooxymethyl)pyrimidine (R03471, EC 2.7.1.49). Catalysed by hydroxymethylpyrimidine kinase / phosphomethylpyrimidine kinase / thiamine-phosphate diphosphorylase: LN42_04900.
3) 4-Amino-2-methyl-5-(phosphooxymethyl)pyrimidine <=> 4-Amino-5-hydroxymethyl-2-methylpyrimidine diphosphate. Reaction R04509 (LN42_04900), as in step 7 of reaction sequence 29.
4) 4-Amino-5-hydroxymethyl-2-methylpyrimidine diphosphate + 4-Methyl-5-(2-phosphooxyethyl)thiazole <=> Thiamin monophosphate. 4-Amino-5-hydroxymethyl-2-methylpyrimidine diphosphate + 4-Methyl-5-(2-phosphooxyethyl)thiazole <=> Diphosphate + Thiamin monophosphate (R03223, EC 2.5.1.3). Catalysed by hydroxymethylpyrimidine kinase / phosphomethylpyrimidine kinase / thiamine-phosphate diphosphorylase: LN42_04900.

## Reaction sequence 38 (genes listed for only part of it)
1) UDP-N-acetyl-alpha-D-glucosamine <=> UDP-N-acetyl-2-amino-2-deoxy-D-glucuronate. UDP-N-acetyl-alpha-D-glucosamine + 2 NAD+ + H2O <=> UDP-N-acetyl-2-amino-2-deoxy-D-glucuronate + 2 NADH + 2 H+ (R00421, EC 1.1.1.136). Catalysed by UDP-N-acetyl-D-glucosamine dehydrogenase: LN42_07800.
2) UDP-N-acetyl-2-amino-2-deoxy-D-glucuronate <=> UDP-2-acetamido-2-deoxy-alpha-D-ribo-hex-3-uluronate. UDP-N-acetyl-2-amino-2-deoxy-D-glucuronate + NAD+ <=> UDP-2-acetamido-2-deoxy-alpha-D-ribo-hex-3-uluronate + NADH + H+ (R10140, EC 1.1.1.335). Catalysed by UDP-N-acetyl-2-amino-2-deoxyglucuronate dehydrogenase: LN42_07805.
3) UDP-2-acetamido-2-deoxy-alpha-D-ribo-hex-3-uluronate <=> UDP-2-acetamido-3-amino-2,3-dideoxy-alpha-D-glucuronate. Reaction R10141.
4) UDP-2-acetamido-3-amino-2,3-dideoxy-alpha-D-glucuronate <=> UDP-2,3-diacetamido-2,3-dideoxy-alpha-D-glucuronate. Reaction R10100.
5) UDP-2,3-diacetamido-2,3-dideoxy-alpha-D-glucuronate <=> UDP-2,3-diacetamido-2,3-dideoxy-alpha-D-mannuronate (R09600, EC 5.1.3.23). Catalysed by UDP-GlcNAc3NAcA epimerase: LN42_06735.

## Reaction sequence 39 (genes listed for only part of it)
1) L-Arginine <=> Agmatine. Reaction R00566.
2) Agmatine <=> Putrescine. Reaction R01157.
3) New starting compound: S-Adenosyl-L-methionine <=> S-Adenosylmethioninamine. S-Adenosyl-L-methionine + H+ <=> S-Adenosylmethioninamine + CO2 (R00178, EC 4.1.1.50). Catalysed by S-adenosylmethionine decarboxylase: LN42_07675.
4) S-Adenosylmethioninamine + Putrescine <=> Spermidine. S-Adenosylmethioninamine + Putrescine <=> 5'-Methylthioadenosine + Spermidine (R01920, EC 2.5.1.16). Catalysed by spermidine synthase: LN42_07680.

## Reaction sequence 40 (genes listed for only part of it)
1) Propanoyl-CoA <=> (S)-Methylmalonyl-CoA. Reaction R01859.
2) (S)-Methylmalonyl-CoA <=> (R)-Methylmalonyl-CoA. (R)-Methylmalonyl-CoA <=> (S)-Methylmalonyl-CoA (R02765, EC 5.1.99.1). Catalysed by methylmalonyl-CoA/ethylmalonyl-CoA epimerase: LN42_09865.
3) (R)-Methylmalonyl-CoA <=> Succinyl-CoA (R00833, EC 5.4.99.2). Catalysed by methylmalonyl-CoA mutase, N-terminal domain: LN42_09850; methylmalonyl-CoA mutase, C-terminal domain: LN42_09855.

## Reaction sequence 41
1) Starch <=> D-Glucose 1-phosphate. Starch + Orthophosphate <=> Amylose + D-Glucose 1-phosphate (R02111, EC 2.4.1.1). Catalysed by glycogen phosphorylase: LN42_00885; pullulanase: LN42_10600.
2) D-Glucose 1-phosphate <=> D-Glucose 6-phosphate (R08639, EC 5.4.2.2). Catalysed by phosphoglucomutase: LN42_00395, LN42_03320.

## Reaction sequence 42 (genes listed for only part of it)
1) Sedoheptulose 7-phosphate <=> D-glycero-alpha-D-manno-Heptose 7-phosphate (R09769, EC 5.3.1.28). Catalysed by D-sedoheptulose 7-phosphate isomerase: LN42_06520.
2) D-glycero-alpha-D-manno-Heptose 7-phosphate <=> D-glycero-alpha-D-manno-Heptose 1,7-bisphosphate. D-glycero-alpha-D-manno-Heptose 7-phosphate + ATP <=> D-glycero-alpha-D-manno-Heptose 1,7-bisphosphate + ADP (R09770, EC 2.7.1.168). Catalysed by D-glycero-alpha-D-manno-heptose-7-phosphate kinase: LN42_06525.
3) D-glycero-alpha-D-manno-Heptose 1,7-bisphosphate <=> D-glycero-alpha-D-manno-Heptose 1-phosphate. Reaction R09771.
4) D-glycero-alpha-D-manno-Heptose 1-phosphate <=> GDP-D-glycero-alpha-D-manno-heptose. Reaction R09772.

## Further reactions
- (S)-3-Hydroxyhexadecanoyl-CoA <=> 3-Oxopalmitoyl-CoA. (S)-3-Hydroxyhexadecanoyl-CoA + NAD+ <=> 3-Oxopalmitoyl-CoA + NADH + H+ (R04737, EC 1.1.1.35). Catalysed by 3-hydroxyacyl-CoA dehydrogenase: LN42_03005.
- (S)-3-Hydroxytetradecanoyl-CoA <=> 3-Oxotetradecanoyl-CoA. (S)-3-Hydroxytetradecanoyl-CoA + NAD+ <=> 3-Oxotetradecanoyl-CoA + NADH (R04739, EC 1.1.1.35). Catalysed by 3-hydroxyacyl-CoA dehydrogenase: LN42_03005.
- (S)-3-Hydroxydodecanoyl-CoA <=> 3-Oxododecanoyl-CoA. (S)-3-Hydroxydodecanoyl-CoA + NAD+ <=> 3-Oxododecanoyl-CoA + NADH + H+ (R04741, EC 1.1.1.35). Catalysed by 3-hydroxyacyl-CoA dehydrogenase: LN42_03005.
- (S)-Hydroxydecanoyl-CoA <=> 3-Oxodecanoyl-CoA. (S)-Hydroxydecanoyl-CoA + NAD+ <=> 3-Oxodecanoyl-CoA + NADH + H+ (R04743, EC 1.1.1.35). Catalysed by 3-hydroxyacyl-CoA dehydrogenase: LN42_03005.
- (S)-3-Hydroxyoctanoyl-CoA <=> 3-Oxooctanoyl-CoA. (S)-3-Hydroxyoctanoyl-CoA + NAD+ <=> 3-Oxooctanoyl-CoA + NADH + H+ (R04745, EC 1.1.1.35). Catalysed by 3-hydroxyacyl-CoA dehydrogenase: LN42_03005.
- (S)-Hydroxyhexanoyl-CoA <=> 3-Oxohexanoyl-CoA. (S)-Hydroxyhexanoyl-CoA + NAD+ <=> 3-Oxohexanoyl-CoA + NADH + H+ (R04748, EC 1.1.1.35). Catalysed by 3-hydroxyacyl-CoA dehydrogenase: LN42_03005.
- 3-Oxohexanoyl-CoA <=> Butanoyl-CoA + Acetyl-CoA. Acetyl-CoA + Butanoyl-CoA <=> CoA + 3-Oxohexanoyl-CoA (R01177, EC 2.3.1.9). Catalysed by acetyl-CoA C-acetyltransferase: LN42_02800.
- (S)-3-Hydroxybutanoyl-CoA <=> Acetoacetyl-CoA. (S)-3-Hydroxybutanoyl-CoA + NAD+ <=> Acetoacetyl-CoA + NADH + H+ (R01975, EC 1.1.1.35). Catalysed by 3-hydroxyacyl-CoA dehydrogenase: LN42_03005.
- Acetoacetyl-CoA <=> Acetyl-CoA. 2 Acetyl-CoA <=> CoA + Acetoacetyl-CoA (R00238, EC 2.3.1.9). Catalysed by acetyl-CoA C-acetyltransferase: LN42_02800.
- Acetaldehyde <=> Acetyl-CoA. Acetaldehyde + CoA + NAD+ <=> Acetyl-CoA + NADH + H+ (R00228, EC 1.2.1.10). Catalysed by acetaldehyde dehydrogenase / alcohol dehydrogenase: LN42_02700.
- Pyruvate <=> Phosphoenolpyruvate. ATP + Pyruvate + Orthophosphate <=> AMP + Phosphoenolpyruvate + Diphosphate (R00206, EC 2.7.9.1). Catalysed by pyruvate, orthophosphate dikinase: LN42_04670.
- (R)-3-Hydroxybutanoyl-CoA <=> Crotonoyl-CoA. (R)-3-Hydroxybutanoyl-CoA <=> Crotonoyl-CoA + H2O (R03027, EC 4.2.1.55). Catalysed by 3-hydroxybutyryl-CoA dehydratase: LN42_02770.
- (2S)-Ethylmalonyl-CoA <=> (2R)-Ethylmalonyl-CoA (R09979, EC 5.1.99.1). Catalysed by methylmalonyl-CoA/ethylmalonyl-CoA epimerase: LN42_09865.
- 2-Oxoglutarate <=> L-Glutamate. L-Glutamate + NADP+ + H2O <=> 2-Oxoglutarate + Ammonia + NADPH + H+ (R00248, EC 1.4.1.13, 1.4.1.3). Catalysed by glutamate dehydrogenase (NAD(P)+): LN42_07210; glutamate synthase (NADPH) small chain: LN42_03570.
- D-Erythrose 4-phosphate + Glycerone phosphate <=> Sedoheptulose 1,7-bisphosphate. Sedoheptulose 1,7-bisphosphate <=> Glycerone phosphate + D-Erythrose 4-phosphate (R01829, EC 4.1.2.13). Catalysed by fructose-bisphosphate aldolase, class II: kbaY.
- 7,8-Dihydroneopterin 3'-triphosphate <=> 7,8-Dihydroneopterin. 7,8-Dihydroneopterin 3'-triphosphate + 3 H2O <=> 7,8-Dihydroneopterin + 3 Orthophosphate (R04620, EC 3.1.3.1). Catalysed by alkaline phosphatase: LN42_01465.
- Dihydropteroate <=> Dihydrofolate. ATP + Dihydropteroate + L-Glutamate <=> ADP + Orthophosphate + Dihydrofolate (R02237, EC 6.3.2.12, 6.3.2.17). Catalysed by dihydrofolate synthase / folylpolyglutamate synthase: LN42_09415.
- 5'-Methylthioadenosine <=> S-Methyl-5-thio-D-ribose 1-phosphate. 5'-Methylthioadenosine + Orthophosphate <=> Adenine + S-Methyl-5-thio-D-ribose 1-phosphate (R01402, EC 2.4.2.28). Catalysed by purine-nucleoside/S-methyl-5'-thioadenosine phosphorylase / adenosine deaminase: LN42_07545.
- S-Methyl-5-thio-D-ribose 1-phosphate <=> S-Methyl-5-thio-D-ribulose 1-phosphate (R04420, EC 5.3.1.23). Catalysed by methylthioribose-1-phosphate isomerase: LN42_08560.
- (S)-3-Methyl-2-oxopentanoic acid <=> L-Isoleucine. L-Isoleucine + 2-Oxoglutarate <=> (S)-3-Methyl-2-oxopentanoic acid + L-Glutamate (R02199, EC 2.6.1.42). Catalysed by branched-chain amino acid aminotransferase: LN42_01640.
- CTP + D-Ribitol 5-phosphate <=> CDP-ribitol. CTP + D-Ribitol 5-phosphate <=> Diphosphate + CDP-ribitol (R02921, EC 2.7.7.40). Catalysed by D-ribitol-5-phosphate cytidylyltransferase: LN42_06845.
- L-2-Aminoadipate <=> 2-Oxoadipate. L-2-Aminoadipate + 2-Oxoglutarate <=> 2-Oxoadipate + L-Glutamate (R01939, EC 2.6.1.39). Catalysed by 2-aminoadipate transaminase: LN42_00985.
- Hydroxypyruvate <=> D-Glycerate. D-Glycerate + NAD+ <=> Hydroxypyruvate + NADH + H+ (R01388, EC 1.1.1.26, 1.1.1.81). Catalysed by glyoxylate reductase: LN42_10790; hydroxypyruvate reductase: LN42_03125.
- D-Glycerate <=> 2-Phospho-D-glycerate. D-Glycerate + ATP <=> 2-Phospho-D-glycerate + ADP (R08572, EC 2.7.1.165). Catalysed by glycerate 2-kinase: LN42_03815.
- alpha-D-Glucose 6-phosphate <=> beta-D-Glucose 6-phosphate (R02739, EC 5.3.1.9). Catalysed by glucose-6-phosphate isomerase: LN42_00295.
- L-Glutamate <=> L-Glutamyl-tRNA(Glu). tRNA(Glu) + L-Glutamate + ATP <=> L-Glutamyl-tRNA(Glu) + Diphosphate + AMP (R05578, EC 6.1.1.24). Catalysed by nondiscriminating glutamyl-tRNA synthetase: LN42_01595, LN42_06545.
- Protoporphyrinogen IX <=> Protoporphyrin. Protoporphyrinogen IX + 3 Quinone <=> Protoporphyrin + 3 Hydroquinone (R09489, EC 1.3.5.3). Catalysed by menaquinone-dependent protoporphyrinogen oxidase: LN42_10980.
- 2-Phosphoglycolate <=> Glycolate. 2-Phosphoglycolate + H2O <=> Glycolate + Orthophosphate (R01334, EC 3.1.3.18). Catalysed by phosphoglycolate phosphatase: LN42_05700, LN42_07480.
- Glyoxylate + L-Glutamate <=> 2-Oxoglutarate + Glycine. Glycine + 2-Oxoglutarate <=> Glyoxylate + L-Glutamate (R00372, EC 2.6.1.-). Catalysed by 2-aminoadipate transaminase: LN42_00985.
- Glyoxylate <=> Glycine. L-Alanine + Glyoxylate <=> Pyruvate + Glycine (R00369, EC 2.6.1.-). Catalysed by 2-aminoadipate transaminase: LN42_00985.
- Hydroxypyruvate <=> D-Glycerate. D-Glycerate + NADP+ <=> Hydroxypyruvate + NADPH + H+ (R01392, EC 1.1.1.81). Catalysed by hydroxypyruvate reductase: LN42_03125.
- Uridine <=> alpha-D-Ribose 1-phosphate. Uridine + Orthophosphate <=> Uracil + alpha-D-Ribose 1-phosphate (R01876, EC 2.4.2.2, 2.4.2.3). Catalysed by pyrimidine-nucleoside phosphorylase: deoA (LN42_03490); uridine phosphorylase: LN42_07150.
- UDP-glucose <=> UDP-glucuronate. UDP-glucose + H2O + 2 NAD+ <=> UDP-glucuronate + 2 NADH + 2 H+ (R00286, EC 1.1.1.22). Catalysed by UDPglucose 6-dehydrogenase: LN42_05690, LN42_06485.
- L-Cystathionine <=> L-Homocysteine. L-Cystathionine + H2O <=> L-Homocysteine + Ammonia + Pyruvate (R01286, EC 4.4.1.13). Catalysed by cysteine-S-conjugate beta-lyase: LN42_07865.
- L-Homocysteine <=> L-Methionine. 5-Methyltetrahydrofolate + L-Homocysteine <=> Tetrahydrofolate + L-Methionine (R00946, EC 2.1.1.13). Catalysed by 5-methyltetrahydrofolate--homocysteine methyltransferase: LN42_08355.
- Cob(II)yrinate a,c diamide <=> Adenosyl cobyrinate a,c diamide. 2 ATP + 2 Cob(II)yrinate a,c diamide + [Reduced NADPH---hemoprotein reductase] <=> 2 Triphosphate + 2 Adenosyl cobyrinate a,c diamide + [Oxidized NADPH---hemoprotein reductase] (R12184, EC 2.5.1.17). Catalysed by cob(I)alamin adenosyltransferase: LN42_02860.
- Adenosyl cobinamide <=> Adenosyl cobinamide phosphate. Adenosyl cobinamide + ATP <=> Adenosyl cobinamide phosphate + ADP (R05221, EC 2.7.1.156). Catalysed by adenosylcobinamide kinase / adenosylcobinamide-phosphate guanylyltransferase: LN42_08765.
- Adenosyl cobinamide <=> Adenosyl cobinamide phosphate. Adenosyl cobinamide + GTP <=> Adenosyl cobinamide phosphate + GDP (R06558, EC 2.7.1.156). Catalysed by adenosylcobinamide kinase / adenosylcobinamide-phosphate guanylyltransferase: LN42_08765.
- Adenosyl cobinamide phosphate <=> Adenosine-GDP-cobinamide. Adenosyl cobinamide phosphate + GTP <=> Adenosine-GDP-cobinamide + Diphosphate (R05222, EC 2.7.7.62). Catalysed by adenosylcobinamide kinase / adenosylcobinamide-phosphate guanylyltransferase: LN42_08765.

This pathway is Metabolic pathways - Marinitoga sp. 1137.
KEGG pathway marn01100
